reduced_model_S40 (LewisLabUCSD/iCHO3K): STEROID METABOLISM
Organism: an organism or community that the file does not name
29 reactions and 29 genes.

- h2o + 3alpha,7alpha,12alpha-trihydroxy-5beta-cholest-24-enoyl coenzyme a -> (24r,25r)-3alpha,7alpha,12alpha,24-tetrahydroxy-5beta-cholestan-26-oyl coenzyme a in the mitochondrion. 3Alpha, 7Alpha, 12Alpha-Trihydroxy-5Beta-Cholest-24-Enoyl Coenzyme A Hydratase, encoded by Hsd17b4.
- NAD+ + (24r,25r)-3alpha,7alpha,12alpha,24-tetrahydroxy-5beta-cholestan-26-oyl coenzyme a <-> H+ + NADH + 3a,7a,12a-trihydroxy-5b-24-oxocholestanoyl coenzyme a in the mitochondrion. 3-Hydroxyacyl Coenzyme A Dehydrogenase, encoded by Hsd17b10 or Hadha or Hadh.
- 2 H+ + o2 + chsterol c + 2 reduced -> h2o + 20-hydroxycholesterol + 2 oxidized in the mitochondrion. Cholesterol:Oxygen Oxidoreductase (Side-Chain-Cleaving), encoded by LOC100752606.
- H+ + o2 + NADPH + 17alpha-hydroxyprogesterone -> h2o + NADP+ + 11-deoxycortisol in the cytosol. Steroid 21-Monooxygenase, encoded by LOC100767691.
- H+ + NADPH + estrone cytosol <-> NADP+ + estradiol c in the cytosol. testicular 17-beta-hydroxysteroid dehydrogenase (EC 1.1.1.51, 1.1.1.62), encoded by Hsd17b1 or Hsd17b8.
- H+ + o2 + NADPH + estradiol c <-> h2o + NADP+ + estriol c in the cytosol. GapFill-R03089, encoded by LOC100751269.
- H+ + NADH + androst-4-ene-3,17-dione -> NAD+ + tststerone c in the endoplasmic reticulum. 17-beta-hydroxysteroid dehydrogenase (EC 1.1.1.51), encoded by Hsd17b2 or Hsd17b12.
- 2 o2 + NADPH + tststerone c -> 2 h2o + NADP+ + formate + estradiol c in the endoplasmic reticulum. aromatase, encoded by LOC100769024.
- udp-d-glucuronate + estradiol c -> udp c9h11n2o12p2 + 17beta-estradiol 3-glucosiduronic acid in the endoplasmic reticulum. UDP-glucuronosyltransferase 1-10 precursor, microsomal (EC 2.4.1.17), encoded by LOC100755423 or LOC100762963.
- H+ + 2 o2 + NADPH + chsterol c -> 2 h2o + NADP+ + 4-methylpentanal + pregnenolone in the mitochondrion. Cytochrome P450 11A1, mitochondrial [Precursor], encoded by LOC100752606 and Fdxr and Fdx1.
- H+ + o2 + NADPH + 11-deoxycorticosterone -> h2o + NADP+ + corticosterone in the mitochondrion. Steroid 11-beta-hydroxylase, encoded by (LOC100768882 or LOC107977023 or LOC100771648) and Fdxr.
- H+ + o2 + NADPH + corticosterone -> h2o + NADP+ + 18-hydroxycorticosterone in the mitochondrion. Corticosterone 18-Monooxygenase, encoded by LOC100768882 or Fdxr or LOC107977023 or LOC100771648.
- H+ + o2 + NADPH + 18-hydroxycorticosterone -> 2 h2o + NADP+ + aldstrn c in the mitochondrion. Corticosterone 18-Monooxygenase, encoded by LOC100768882 or Fdxr or LOC107977023 or LOC100771648.
- H+ + 2 o2 + NADPH + 11-deoxycorticosterone -> 2 h2o + NADP+ + aldstrn c in the mitochondrion. Steroid 11-beta-hydroxylase, encoded by LOC100768882 or Fdxr or LOC107977023 or LOC100771648.
- 2 o2 + NADPH + androst-4-ene-3,17-dione -> 2 h2o + NADP+ + formate + estrone cytosol in the endoplasmic reticulum. aromatase, encoded by LOC100769024.
- H+ [cytosol] + NADPH [endoplasmic reticulum] + estrone cytosol [endoplasmic reticulum] -> NADP+ [endoplasmic reticulum] + estradiol c [endoplasmic reticulum]. 17Beta-Estradiol 17-Dehydrogenase, encoded by LOC100762147 or Hsd17b2 or Hsd17b1 or Hsd17b7 or Hsd17b12 or Hsd17b11 or Hsd17b8.
- H+ + NADH + estrone cytosol -> NAD+ + estradiol c in the endoplasmic reticulum. 17-beta-hydroxysteroid dehydrogenase (EC 1.1.1.51, 1.1.1.62), encoded by Hsd17b2 or Hsd17b12 or Hsd17b3.
- o2 + NADPH + 17alpha-hydroxyprogesterone -> h2o + acetate + NADP+ + androst-4-ene-3,17-dione in the cytosol. RE1096, no gene assigned.
- H+ + NADPH + androst-4-ene-3,17-dione <-> NADP+ + tststerone c in the cytosol. RE2766 (EC 1.1.1.64), encoded by Hsd17b10 or Hsd17b3.
- h2o + 17alpha-hydroxypregnenolone sulfate <-> H+ + sulfate + 17alpha-hydroxypregnenolone in the cytosol. Steryl-Sulfatase, encoded by LOC113838854.
- o2 + NADPH + 17alpha-hydroxypregnenolone -> h2o + acetate + NADP+ + dehydroepiandrosterone in the cytosol. RE1134, encoded by LOC100758683.
- h2o + pregnenolone sulfate <-> H+ + sulfate + pregnenolone in the cytosol. Steryl-Sulfatase (EC 3.1.6.2), encoded by LOC113838854.
- NAD+ + pregnenolone -> H+ + NADH + pregn-5-ene-3,20-dione in the cytosol. 3Beta-Hydroxy-Delta5-Steroid Dehydrogenase, encoded by LOC100770922.
- pregn-5-ene-3,20-dione -> prgstrn c in the cytosol. Steroid Delta-Isomerase, encoded by LOC100767530.
- H+ + o2 + NADPH + prgstrn c -> h2o + NADP+ + 11-deoxycorticosterone in the cytosol. Steroid 21-Monooxygenase, encoded by LOC100767691.
- H+ + NADPH + androst-4-ene-3,17-dione -> NADP+ + 5alpha-androstane-3,17-dione in the endoplasmic reticulum. 3-oxo-5-alpha-steroid 4-dehydrogenase (EC 1.3.1.22), encoded by Srd5a1 or Srd5a2.
- H+ + NADH + 5alpha-androstane-3,17-dione <-> NAD+ + androsterone in the endoplasmic reticulum. 3 alpha-hydroxysteroid dehydrogenase (type 3) (EC 1.1.1.50), encoded by LOC100762147.
- 1.5 o2 + H+ + NADPH + androsterone -> 2 h2o + NADP+ + 16alpha-hydroxydehydroepiandrosterone in the endoplasmic reticulum. 17-beta-hydroxysteroid dehydrogenase (type 7), encoded by Hsd17b7.
- 2 udp-d-glucuronate + bilirubin cytosol -> 2 udp c9h11n2o12p2 + bilirubin beta-diglucuronide in the endoplasmic reticulum. UDP-glucuronosyltransferase 1-10 precursor, microsomal (EC 2.4.1.95), encoded by LOC100755423.

Genes: LOC100751269, Hsd17b4, Hsd17b10, Hadha, Hadh, LOC100752606, LOC100770922, LOC100767530, LOC100767691, LOC100768882, Fdxr, LOC107977023, LOC100771648, LOC100762147, Hsd17b2, Hsd17b1, Hsd17b7, Hsd17b12, Hsd17b11, Hsd17b8, Hsd17b3, Fdx1, LOC100769024, LOC113838854, LOC100758683, Srd5a1, Srd5a2, LOC100755423, LOC100762963